Zymomonas mobilis ZM4 (cnapy-org/CNApy-projects): Reactions with no subsystem (part 1 of 2)
Organism: Zymomonas mobilis
112 reactions and 60 genes.

reaction | equation | compartment | EC | gene rule | PMID
R00362: citrate (pro-3S)-lyase | Citrate; Citric acid; 2-Hydroxy-1,2,3-propanetricarboxylic acid; 2-Hydroxytricarballylic acid => Acetate; Acetic acid; Ethanoic acid + Oxaloacetate; Oxalacetic acid; Oxaloacetic acid; 2-Oxobutanedioic acid; 2-Oxosuccinic acid; keto-Oxaloacetate | cytoplasm | 4.1.3.6 | Q5NQ94 [ZMO0487] | - Closed in the default model.
mue_jacobson | 88.4 ATP; Adenosine 5'-triphosphate [cytoplasm] + 1.253 NAD+; NAD; Nicotinamide adenine dinucleotide; DPN; Diphosphopyridine nucleotide; Nadide; beta-NAD+ [cytoplasm] + 5.75 NADPH; TPNH; Reduced nicotinamide adenine dinucleotide phosphate [cytoplasm] + 0.111 Pyruvate; Pyruvic acid; 2-Oxopropanoate; 2-Oxopropanoic acid; Pyroracemic acid [cytoplasm] + 2.733 Acetyl-CoA; Acetyl coenzyme A [cytoplasm] + 0.286 L-Glutamate; L-Glutamic acid; L-Glutaminic acid; Glutamate [cytoplasm] + 0.12 2-Oxoglutarate; Oxoglutaric acid; 2-Ketoglutaric acid; alpha-Ketoglutaric acid [cytoplasm] + 0.23 Oxaloacetate; Oxalacetic acid; Oxaloacetic acid; 2-Oxobutanedioic acid; 2-Oxosuccinic acid; keto-Oxaloacetate [cytoplasm] + 0.457 Glycine; Aminoacetic acid; Gly [cytoplasm] + 0.536 L-Alanine; L-2-Aminopropionic acid; L-alpha-Alanine [cytoplasm] + 0.312 L-Lysine; Lysine acid; 2,6-Diaminohexanoic acid [cytoplasm] + 0.5638 L-Aspartate; L-Aspartic acid; 2-Aminosuccinic acid; L-Asp [cytoplasm] + 0.262 L-Arginine; (S)-2-Amino-5-guanidinovaleric acid; L-Arg [cytoplasm] + 0.286 L-Glutamine; L-2-Aminoglutaramic acid [cytoplasm] + 0.251 L-Serine; L-2-Amino-3-hydroxypropionic acid; L-3-Hydroxy-alanine; Serine [cytoplasm] + 0.127 L-Methionine; Methionine; L-2-Amino-4methylthiobutyric acid [cytoplasm] + 0.12 Phosphoenolpyruvate; Phosphoenolpyruvic acid; PEP [cytoplasm] + 0.054 L-Tryptophan; Tryptophan; (S)-alpha-Amino-beta-(3-indolyl)-propionic acid [cytoplasm] + 0.176 L-Phenylalanine; (S)-alpha-Amino-beta-phenylpropionic acid [cytoplasm] + 0.146 L-Tyrosine; (S)-3-(p-Hydroxyphenyl)alanine; (S)-2-Amino-3-(p-hydroxyphenyl)propionic acid; Tyrosine [cytoplasm] + 0.001 Succinyl-CoA; Succinyl coenzyme A [cytoplasm] + 0.087 L-Cysteine; L-2-Amino-3-mercaptopropionic acid [cytoplasm] + 0.168 Glycerone phosphate; Dihydroxyacetone phosphate; 3-Hydroxy-2-oxopropyl phosphate [cytoplasm] + 0.622 D-Ribose 5-phosphate; Ribose 5-phosphate [cytoplasm] + 0.417 L-Leucine; 2-Amino-4-methylvaleric acid; (2S)-alpha-2-Amino-4-methylvaleric acid; (2S)-alpha-Leucine [cytoplasm] + 0.115 L-Histidine; (S)-alpha-Amino-1H-imidazole-4-propionic acid [cytoplasm] + 0.8 5,10-Methylenetetrahydrofolate; (6R)-5,10-Methylenetetrahydrofolate; 5,10-Methylene-THF [cytoplasm] + 0.19 L-Proline; 2-Pyrrolidinecarboxylic acid [cytoplasm] + 0.278 L-Asparagine; 2-Aminosuccinamic acid [cytoplasm] + 0.387 L-Valine; 2-Amino-3-methylbutyric acid [cytoplasm] + 0.28 L-Threonine; 2-Amino-3-hydroxybutyric acid [cytoplasm] + 0.479 3-Phospho-D-glycerate; D-Glycerate 3-phosphate; 3-Phospho-(R)-glycerate; 3-Phosphoglycerate [cytoplasm] + 0.042 D-Ribulose 5-phosphate [cytoplasm] + 0.05 D-Erythrose 4-phosphate [cytoplasm] + 0.284 L-Isoleucine; 2-Amino-3-methylvaleric acid [cytoplasm] + 0.217 beta-D-Glucose 6-phosphate [cytoplasm] + 0.072 beta-D-Fructose 6-phosphate [cytoplasm] + 0.025 Sedoheptulose 7-phosphate; D-Sedoheptulose 7-phosphate; D-altro-Heptulose 7-phosphate; altro-Heptulose 7-phosphate [cytoplasm] => Biomass [extracellular] + 1.253 NADH; DPNH; Reduced nicotinamide adenine dinucleotide [cytoplasm] + 5.75 NADP+; NADP; Nicotinamide adenine dinucleotide phosphate; beta-Nicotinamide adenine dinucleotide phosphate; TPN; Triphosphopyridine nucleotide; beta-NADP+ [cytoplasm] + 88.4 ADP; Adenosine 5'-diphosphate [cytoplasm] + 88.4 Orthophosphate; Phosphate; Phosphoric acid; Orthophosphoric acid [cytoplasm] + 2.734 CoA; Coenzyme A; CoA-SH [cytoplasm] + 0.1857 Succinate; Succinic acid; Butanedionic acid; Ethylenesuccinic acid [cytoplasm] + 10.1341 H+;Hydron [cytoplasm] + 0.8 Tetrahydrofolate; 5,6,7,8-Tetrahydrofolate; Tetrahydrofolic acid; THF; (6S)-Tetrahydrofolate; (6S)-Tetrahydrofolic acid; (6S)-THFA [cytoplasm] + 0.0728 Fumarate; Fumaric acid; trans-Butenedioic acid [cytoplasm] | several | - | - | -
R00760: fructokinase | ATP; Adenosine 5'-triphosphate + D-Fructose; Levulose; Fruit sugar; D-arabino-Hexulose <=> ADP; Adenosine 5'-diphosphate + H+;Hydron + D-Fructose 6-phosphate; D-Fructose 6-phosphoric acid; Neuberg ester | cytoplasm | 2.7.1.4 | Q03417 [ZMO1719] | -
R00772: mannose-6-phosphate isomerase | D-Mannose 6-phosphate <=> D-Fructose 6-phosphate; D-Fructose 6-phosphoric acid; Neuberg ester | cytoplasm | 5.3.1.8 | Q5NN53 [ZMO1233] | -
R00771: glucose-6-phosphate isomerase | D-Glucose 6-phosphate; Glucose 6-phosphate; Robison ester <=> D-Fructose 6-phosphate; D-Fructose 6-phosphoric acid; Neuberg ester | cytoplasm | 5.3.1.9 | P28718 [ZMO1212] | -
R24 | D-Fructose 6-phosphate; D-Fructose 6-phosphoric acid; Neuberg ester <=> beta-D-Fructose 6-phosphate | cytoplasm | - | - | -
R10993: glutamate-cysteine ligase | ATP; Adenosine 5'-triphosphate + L-Glutamate; L-Glutamic acid; L-Glutaminic acid; Glutamate + (S)-2-Aminobutanoate; (S)-2-Aminobutanoic acid; (S)-2-Aminobutyric acid <=> ADP; Adenosine 5'-diphosphate + Orthophosphate; Phosphate; Phosphoric acid; Orthophosphoric acid + gamma-L-Glutamyl-L-2-aminobutyrate | cytoplasm | 6.3.2.2 | H2VFN4 [ZMO1556] | -
R10994: glutathione synthase | ATP; Adenosine 5'-triphosphate + Glycine; Aminoacetic acid; Gly + gamma-L-Glutamyl-L-2-aminobutyrate <=> ADP; Adenosine 5'-diphosphate + Orthophosphate; Phosphate; Phosphoric acid; Orthophosphoric acid + H+;Hydron + Ophthalmate; gamma-L-Glutamyl-L-2-aminobutyrylglycine | cytoplasm | 6.3.2.3 | Q5NL73 [ZMO1913] | -
R04385: biotin carboxylase | ATP; Adenosine 5'-triphosphate + HCO3-; Bicarbonate; Hydrogen carbonate; Acid carbonate + Holo-[carboxylase]; Biotin-carboxyl-carrier protein <=> ADP; Adenosine 5'-diphosphate + Orthophosphate; Phosphate; Phosphoric acid; Orthophosphoric acid + H+;Hydron + Carboxybiotin-carboxyl-carrier protein;[Biotin carboxyl-carrier protein]-carboxybiotin-N6-L-lysine;[Biotin carboxyl-carrier protein]-N6-carboxybiotinyl-L-lysine | cytoplasm | 6.3.4.14 | Q5NPK1 [ZMO0735] | -
R04386: acetyl-CoA carboxytransferase | Acetyl-CoA; Acetyl coenzyme A + H+;Hydron + Carboxybiotin-carboxyl-carrier protein;[Biotin carboxyl-carrier protein]-carboxybiotin-N6-L-lysine;[Biotin carboxyl-carrier protein]-N6-carboxybiotinyl-L-lysine <=> Malonyl-CoA; Malonyl coenzyme A + Holo-[carboxylase]; Biotin-carboxyl-carrier protein | cytoplasm | 2.1.3.15 | Q5NPZ8 [ZMO0583] and Q5NPY2 [ZMO0599] | -
R01654: dihydrofolate synthase or folylpolyglutamate synthase | ATP; Adenosine 5'-triphosphate + L-Glutamate; L-Glutamic acid; L-Glutaminic acid; Glutamate + 2 H+;Hydron + 10-Formyltetrahydrofolate; 10-Formyl-THF <=> ADP; Adenosine 5'-diphosphate + Orthophosphate; Phosphate; Phosphoric acid; Orthophosphoric acid + (6R)-10-Formyltetrahydropteroyldiglutamate; 10-Formyl-THF-L-glutamate; (6R)-10-HCO-H4PteGlu2 | cytoplasm | 6.3.2.12, 6.3.2.17 | Q5NPZ9 [ZMO0582] | -
R01010: acid phosphatase | H2O;Water + Glycerone phosphate; Dihydroxyacetone phosphate; 3-Hydroxy-2-oxopropyl phosphate <=> Orthophosphate; Phosphate; Phosphoric acid; Orthophosphoric acid + Glycerone; Dihydroxyacetone; 1,3-Dihydroxyacetone; 1,3-Dihydroxy-2-propanone; 1,3-Dihydroxypropan-2-one | cytoplasm | 3.1.3.2 | Q5NRG9 [ZMO0061] or P14924 [ZMO0130] | -
R01699: pyruvate dehydrogenase E1 component subunit alpha AND beta | Pyruvate; Pyruvic acid; 2-Oxopropanoate; 2-Oxopropanoic acid; Pyroracemic acid + H+;Hydron + Enzyme N6-(lipoyl)lysine; Lipoamide-E => CO2; Carbon dioxide + [Dihydrolipoyllysine-residue acetyltransferase] S-acetyldihydrolipoyllysine; S-Acetyldihydrolipoamide-E | cytoplasm | 1.2.4.1 | O66113 [ZMO1605] and O66112 [ZMO1606] | -
R10984: serine 3-dehydrogenase (NADP+) | NADP+; NADP; Nicotinamide adenine dinucleotide phosphate; beta-Nicotinamide adenine dinucleotide phosphate; TPN; Triphosphopyridine nucleotide; beta-NADP+ + L-Serine; L-2-Amino-3-hydroxypropionic acid; L-3-Hydroxy-alanine; Serine <=> NADPH; TPNH; Reduced nicotinamide adenine dinucleotide phosphate + CO2; Carbon dioxide + Aminoacetaldehyde; 2-Aminoacetaldehyde | cytoplasm | 1.1.1.276 | Q5NR04 [ZMO0226] | -
R01195: ferredoxin-NADP reductase | NADP+; NADP; Nicotinamide adenine dinucleotide phosphate; beta-Nicotinamide adenine dinucleotide phosphate; TPN; Triphosphopyridine nucleotide; beta-NADP+ + H+;Hydron + 2 Reduced ferredoxin; Reduced ferredoxin [iron-sulfur] cluster <=> NADPH; TPNH; Reduced nicotinamide adenine dinucleotide phosphate + 2 Oxidized ferredoxin; Oxidized ferredoxin [iron-sulfur] cluster | cytoplasm | 1.18.1.2 | Q5NLN3 [ZMO1753] | -
R00282: type II respiratory NAD(P)H dehydrogenase | NADPH; TPNH; Reduced nicotinamide adenine dinucleotide phosphate + H+;Hydron + Ubiquinone; Coenzyme Q; CoQ; Q <=> NADP+; NADP; Nicotinamide adenine dinucleotide phosphate; beta-Nicotinamide adenine dinucleotide phosphate; TPN; Triphosphopyridine nucleotide; beta-NADP+ + Ubiquinol; QH2; CoQH2 | cytoplasm | - | Q5NNH3 [ZMO1113] | -
R01404: enoyl-[acyl-carrier protein] reductase I | NADP+; NADP; Nicotinamide adenine dinucleotide phosphate; beta-Nicotinamide adenine dinucleotide phosphate; TPN; Triphosphopyridine nucleotide; beta-NADP+ + Acyl-[acyl-carrier protein] <=> NADPH; TPNH; Reduced nicotinamide adenine dinucleotide phosphate + H+;Hydron + trans-2,3-Dehydroacyl-[acyl-carrier protein]; trans-2-Enoyl-[acyl-carrier protein] | cytoplasm | 1.3.1.9, 1.3.1.10 | Q5NLU4 [ZMO1692] | -
R01403: enoyl-[acyl-carrier protein] reductase I and II | NAD+; NAD; Nicotinamide adenine dinucleotide; DPN; Diphosphopyridine nucleotide; Nadide; beta-NAD+ + Acyl-[acyl-carrier protein] <=> NADH; DPNH; Reduced nicotinamide adenine dinucleotide + H+;Hydron + trans-2,3-Dehydroacyl-[acyl-carrier protein]; trans-2-Enoyl-[acyl-carrier protein] | cytoplasm | 1.3.1.9 | Q5NLU4 [ZMO1692] and Q5NLY4 [ZMO1652] | -
R1: pyruvate decarboxylase | Pyruvate; Pyruvic acid; 2-Oxopropanoate; 2-Oxopropanoic acid; Pyroracemic acid + H+;Hydron + Acetaldehyde; Ethanal => CO2; Carbon dioxide + Acetoin; 2-Acetoin; 3-Hydroxybutan-2-one; 3-Hydroxy-2-butanone; Dimethylketol | cytoplasm | 4.1.1.1 | P06672 [ZMO1360] | -
R27 | (S)-Acetoin; (S)-2-Acetoin <=> Acetoin; 2-Acetoin; 3-Hydroxybutan-2-one; 3-Hydroxy-2-butanone; Dimethylketol | cytoplasm | - | - | -
R28 | (R)-Acetoin; (R)-2-Acetoin; (R)-3-Hydroxy-2-butanone; (R)-Dimethylketol; (R)-3-Hydroxybutan-2-one <=> Acetoin; 2-Acetoin; 3-Hydroxybutan-2-one; 3-Hydroxy-2-butanone; Dimethylketol | cytoplasm | - | - | -
R10520: glucose-6-phosphate dehydrogenase [NAD(P)+] or glucose-6-phosphate dehydrogenase (NAD+) | NAD+; NAD; Nicotinamide adenine dinucleotide; DPN; Diphosphopyridine nucleotide; Nadide; beta-NAD+ + D-Glucose 6-phosphate; Glucose 6-phosphate; Robison ester <=> NADH; DPNH; Reduced nicotinamide adenine dinucleotide + H+;Hydron + D-Glucono-1,5-lactone 6-phosphate; 6-Phospho-D-glucono-1,5-lactone | cytoplasm | 1.1.1.363, 1.1.1.388 | P21907 [ZMO0367] | -
R10907: glucose-6-phosphate dehydrogenase [NAD(P)+] or glucose-6-phosphate dehydrogenase (NAD+) | NAD+; NAD; Nicotinamide adenine dinucleotide; DPN; Diphosphopyridine nucleotide; Nadide; beta-NAD+ + beta-D-Glucose 6-phosphate <=> NADH; DPNH; Reduced nicotinamide adenine dinucleotide + 3 H+;Hydron + D-Glucono-1,5-lactone 6-phosphate; 6-Phospho-D-glucono-1,5-lactone | cytoplasm | 1.1.1.363, 1.1.1.388 | P21907 [ZMO0367] | -
R11025: N-acetyl-alpha-D-muramate 1-phosphate uridylyltransferase | UTP; Uridine 5'-triphosphate; Uridine triphosphate + H+;Hydron + N-Acetylmuramic acid alpha-1-phosphate;N-Acetylmuramate alpha-1-phosphate;MurNAc alpha-1-phosphate;N-Acetyl-alpha-D-muramate 1-phosphate <=> Diphosphate; Diphosphoric acid; Pyrophosphate; Pyrophosphoric acid; PPi + UDP-N-acetylmuramate; UDP-N-acetyl-alpha-D-muramate; UDP-N-acetylmuramic acid; UDP-MurNAc | cytoplasm | 2.7.7.99 | Q5NNI6 [ZMO1100] | -
R04562: biotin---[biotin carboxyl-carrier protein] ligase | ATP; Adenosine 5'-triphosphate + Biotin + Apo-[acetyl-CoA:carbon-dioxide ligase (ADP-forming)];Apo-[acetyl-CoA carboxylase] <=> Diphosphate; Diphosphoric acid; Pyrophosphate; Pyrophosphoric acid; PPi + AMP; Adenosine 5'-monophosphate; Adenylic acid; Adenylate; 5'-AMP; 5'-Adenylic acid; 5'-Adenosine monophosphate; Adenosine 5'-phosphate + [Acetyl-CoA:carbon-dioxide ligase (ADP-forming)];Holo-[acetyl-CoA:carbon-dioxide ligase (ADP-forming)];Biotin-[acetyl CoA:carbon-dioxide ligase (ADP-forming)]; Holo-[acetyl-CoA carboxylase];Biotin-[acetyl-CoA carboxylase] | cytoplasm | 6.3.4.15 | Q5NLB8 [ZMO1868] | -
R07176: phosphoadenosine phosphosulfate reductase | Adenylyl sulfate; Adenosine 5'-phosphosulfate; APS; 5'-Adenylyl sulfate + Thioredoxin; Reduced thioredoxin <=> AMP; Adenosine 5'-monophosphate; Adenylic acid; Adenylate; 5'-AMP; 5'-Adenylic acid; 5'-Adenosine monophosphate; Adenosine 5'-phosphate + 2 H+;Hydron + Sulfite; Sulfurous acid + Thioredoxin disulfide; Oxidized thioredoxin; Thioredoxin sulfide | cytoplasm | 1.8.4.10 | Q5NRM3 [ZMO0007] | -
R04672: acetolactate synthase I/II/III large subunit AND acetolactate synthase I/III small subunit | Thiamin diphosphate; Thiamine diphosphate; Thiamin pyrophosphate; TPP; ThPP + H+;Hydron + (S)-2-Acetolactate; (S)-2-Hydroxy-2-methyl-3-oxobutanoate; (2S)-2-Hydroxy-2-methyl-3-oxobutanoate <=> Pyruvate; Pyruvic acid; 2-Oxopropanoate; 2-Oxopropanoic acid; Pyroracemic acid + 2-(alpha-Hydroxyethyl)thiamine diphosphate; 2-Hydroxyethyl-ThPP | cytoplasm | 2.2.1.6 | Q5NPP9 [ZMO0687] and Q5NNE7 [ZMO1139] and Q5NNE6 [ZMO1140] | -
R04673: acetolactate synthase I/II/III large AND small subunit | 2-Oxobutanoate; 2-Ketobutyric acid; 2-Oxobutyric acid; 2-Oxobutyrate; 2-Oxobutanoic acid; alpha-Ketobutyric acid; alpha-Ketobutyrate + 2-(alpha-Hydroxyethyl)thiamine diphosphate; 2-Hydroxyethyl-ThPP => Thiamin diphosphate; Thiamine diphosphate; Thiamin pyrophosphate; TPP; ThPP + 4 H+;Hydron + (S)-2-Aceto-2-hydroxybutanoate; (S)-2-Hydroxy-2-ethyl-3-oxobutanoate | cytoplasm | 2.2.1.6 | Q5NPP9 [ZMO0687] and Q5NNE7 [ZMO1139] and Q5NNE6 [ZMO1140] | -
R00281: type II respiratory NAD(P)H dehydrogenase | NADH; DPNH; Reduced nicotinamide adenine dinucleotide + H+;Hydron + Ubiquinone; Coenzyme Q; CoQ; Q => NAD+; NAD; Nicotinamide adenine dinucleotide; DPN; Diphosphopyridine nucleotide; Nadide; beta-NAD+ + Ubiquinol; QH2; CoQH2 | cytoplasm | 1.6.99.3 | Q5NNH3 [ZMO1113] | -
R10981: R183 | NAD+; NAD; Nicotinamide adenine dinucleotide; DPN; Diphosphopyridine nucleotide; Nadide; beta-NAD+ + 5-Hydroxypentanoate <=> NADH; DPNH; Reduced nicotinamide adenine dinucleotide + H+;Hydron + 5-Oxopentanoate; Glutarate semialdehyde | cytoplasm | 1.1.1.- | - | -
R3: Lauric acid (12:0) | 10 NADPH; TPNH; Reduced nicotinamide adenine dinucleotide phosphate + 14 H+;Hydron + 5 Malonyl-[acyl-carrier protein]; Malonyl-[acp] + Acetyl-[acyl-carrier protein] => 10 NADP+; NADP; Nicotinamide adenine dinucleotide phosphate; beta-Nicotinamide adenine dinucleotide phosphate; TPN; Triphosphopyridine nucleotide; beta-NADP+ + 5 CO2; Carbon dioxide + 5 Acyl-carrier protein; ACP; [Acyl-carrier protein]; Holo-[acyl-carrier protein] + Dodecanoyl-[acyl-carrier protein] | cytoplasm | - | - | -
R09380: glycerol-3-phosphate acyltransferase PlsX or glycerol-3-phosphate acyltransferase PlsY | H+;Hydron + sn-Glycerol 3-phosphate; Glycerophosphoric acid; D-Glycerol 1-phosphate + Acyl-[acyl-carrier protein] <=> Acyl-carrier protein; ACP; [Acyl-carrier protein]; Holo-[acyl-carrier protein] + 1-Acyl-sn-glycerol 3-phosphate; 2-Lysophosphatidate; Lysophosphatidate; Lysophosphatidic acid | cytoplasm | 2.3.1.15 | Q5NL86 [ZMO1900] or Q5NN91 [ZMO1195] | -
R09381: 1-acyl-sn-glycerol-3-phosphate acyltransferase | Acyl-[acyl-carrier protein] + 1-Acyl-sn-glycerol 3-phosphate; 2-Lysophosphatidate; Lysophosphatidate; Lysophosphatidic acid <=> 3 H+;Hydron + Acyl-carrier protein; ACP; [Acyl-carrier protein]; Holo-[acyl-carrier protein] + Phosphatidate; Phosphatidic acid; 1,2-Diacyl-sn-glycerol 3-phosphate; 3-sn-Phosphatidate | cytoplasm | 2.3.1.51 | Q5NQG1 [ZMO0419] | -
R37 | 0.167 NAD+; NAD; Nicotinamide adenine dinucleotide; DPN; Diphosphopyridine nucleotide; Nadide; beta-NAD+ + 0.149 NADP+; NADP; Nicotinamide adenine dinucleotide phosphate; beta-Nicotinamide adenine dinucleotide phosphate; TPN; Triphosphopyridine nucleotide; beta-NADP+ + 0.145 CoA; Coenzyme A; CoA-SH + 0.141 FAD; Flavin adenine dinucleotide + 0.243 FMN; Riboflavin-5-phosphate; Flavin mononucleotide + 0.249 Tetrahydrofolate; 5,6,7,8-Tetrahydrofolate; Tetrahydrofolic acid; THF; (6S)-Tetrahydrofolate; (6S)-Tetrahydrofolic acid; (6S)-THFA + 1.26 Putrescine; 1,4-Butanediamine; 1,4-Diaminobutane; Tetramethylenediamine; Butane-1,4-diamine + 0.01 Acyl-carrier protein; ACP; [Acyl-carrier protein]; Holo-[acyl-carrier protein] + 0.765 Spermidine; N-(3-Aminopropyl)-1,4-butane-diamine => SMALL_MOLECULES | cytoplasm | - | - | -
R38 | 0.605 Protein [cytoplasm] + 0.027 DNA(biomass component); DNAn; DNAn+1; (Deoxyribonucleotide)n; (Deoxyribonucleotide)m; (Deoxyribonucleotide)n+m; Deoxyribonucleic acid [cytoplasm] + 0.195 RNA; RNAn; RNAn+1; RNA(linear); (Ribonucleotide)n; (Ribonucleotide)m; (Ribonucleotide)n+m; Ribonucleic acid [cytoplasm] + 0.004 Triacylglycerol; Triglyceride [cytoplasm] + 0.053 Phospholipid (biomass component) [cytoplasm] + 0.025 Peptidoglycan(biomass component); Peptideglycan; Murein; Mucopeptide [cytoplasm] + 0.028 Hopanoid [cytoplasm] + 0.038 SMALL_MOLECULES [cytoplasm] + 16.45 ATP; Adenosine 5'-triphosphate [cytoplasm] + 0.025 Glycogen [cytoplasm] => Biomass [extracellular] + 16.45 ADP; Adenosine 5'-diphosphate [cytoplasm] + 16.45 Orthophosphate; Phosphate; Phosphoric acid; Orthophosphoric acid [cytoplasm] | several | - | - | -
R38_2: R38-2 | 16.45 ATP; Adenosine 5'-triphosphate [cytoplasm] + 0.605 Protein [cytoplasm] + 0.027 DNA(biomass component); DNAn; DNAn+1; (Deoxyribonucleotide)n; (Deoxyribonucleotide)m; (Deoxyribonucleotide)n+m; Deoxyribonucleic acid [cytoplasm] + 0.195 RNA; RNAn; RNAn+1; RNA(linear); (Ribonucleotide)n; (Ribonucleotide)m; (Ribonucleotide)n+m; Ribonucleic acid [cytoplasm] + 0.025 Glycogen [cytoplasm] + 0.004 Triacylglycerol; Triglyceride [cytoplasm] + Cellulose, (1,4-beta-D-Glucosyl)n+1; [cytoplasm] + 0.053 Phospholipid (biomass component) [cytoplasm] + 0.025 Peptidoglycan(biomass component); Peptideglycan; Murein; Mucopeptide [cytoplasm] + 0.028 Hopanoid [cytoplasm] + 0.038 SMALL_MOLECULES [cytoplasm] => Biomass [extracellular] + 16.45 ADP; Adenosine 5'-diphosphate [cytoplasm] + 16.45 Orthophosphate; Phosphate; Phosphoric acid; Orthophosphoric acid [cytoplasm] | several | - | - | - Closed in the default model.
R02760: 1-acyl-sn-glycerol-3-phosphate acyltransferase | 2,3-Dehydroacyl-CoA; Dehydroacyl-CoA + 1-Acyl-sn-glycerol 3-phosphate; 2-Lysophosphatidate; Lysophosphatidate; Lysophosphatidic acid <=> CoA; Coenzyme A; CoA-SH + 2 H+;Hydron + Phosphatidate; Phosphatidic acid; 1,2-Diacyl-sn-glycerol 3-phosphate; 3-sn-Phosphatidate | cytoplasm | 2.3.1.51 | Q5NQG1 [ZMO0419] | -
R02617: glycerol-3-phosphate acyltransferase PlsX or glycerol-3-phosphate acyltransferase PlsY | 2 H+;Hydron + sn-Glycerol 3-phosphate; Glycerophosphoric acid; D-Glycerol 1-phosphate + 2,3-Dehydroacyl-CoA; Dehydroacyl-CoA <=> CoA; Coenzyme A; CoA-SH + 1-Acyl-sn-glycerol 3-phosphate; 2-Lysophosphatidate; Lysophosphatidate; Lysophosphatidic acid | cytoplasm | 2.3.1.15 | Q5NL86 [ZMO1900] or Q5NN91 [ZMO1195] | -
R12: 1-acyl-sn-glycerol-3-phosphate acyltransferase | 1-Acyl-sn-glycerol 3-phosphate; 2-Lysophosphatidate; Lysophosphatidate; Lysophosphatidic acid + 0.013 Octadecanoyl-[acyl-carrier protein]; Stearoyl-[acyl-carrier protein] + 0.007 Dodecanoyl-[acyl-carrier protein] + 0.42 Tetradecanoyl-[acp]; Tetradecanoyl-[acyl-carrier protein]; Myristoyl-[acyl-carrier protein] + 0.254 Hexadecanoyl-[acp]; Hexadecanoyl-[acyl-carrier protein]; Palmitoyl-[acyl-carrier protein] + 0.007 cis-tetradec-7-enoyl-[acyl-carrier protein] (n-C14:1) + 0.175 cis-hexadec-9-enoyl-[acyl-carrier protein] (n-C16:1) + 0.112 cis-octadec-11-enoyl-[acyl-carrier protein] (n-C18:1) => Acyl-carrier protein; ACP; [Acyl-carrier protein]; Holo-[acyl-carrier protein] + Phosphatidate; Phosphatidic acid; 1,2-Diacyl-sn-glycerol 3-phosphate; 3-sn-Phosphatidate | cytoplasm | 2.3.1.51 | - | -
R34 | 1-Acyl-sn-glycerol 3-phosphate; 2-Lysophosphatidate; Lysophosphatidate; Lysophosphatidic acid + 0.1 Tetradecanoyl-[acp]; Tetradecanoyl-[acyl-carrier protein]; Myristoyl-[acyl-carrier protein] + 0.1 Hexadecanoyl-[acp]; Hexadecanoyl-[acyl-carrier protein]; Palmitoyl-[acyl-carrier protein] + 0.02 cis-hexadec-9-enoyl-[acyl-carrier protein] (n-C16:1) + 0.78 cis-octadec-11-enoyl-[acyl-carrier protein] (n-C18:1) => Acyl-carrier protein; ACP; [Acyl-carrier protein]; Holo-[acyl-carrier protein] + Phosphatidate; Phosphatidic acid; 1,2-Diacyl-sn-glycerol 3-phosphate; 3-sn-Phosphatidate | cytoplasm | - | - | -
R01556: maltose O-acetyltransferase | Acetyl-CoA; Acetyl coenzyme A + Maltose; Malt sugar; alpha-D-Glucopyranosyl-(1->4)-D-glucopyranose <=> CoA; Coenzyme A; CoA-SH + Acetyl-maltose; 6-O-Acetyl-alpha-D-glucopyranosyl-(1->4)-D-glucose | cytoplasm | 2.3.1.79 | Q5NLI0 [ZMO1806] | -
R4: Myristic acid (14:0) | 12 NADPH; TPNH; Reduced nicotinamide adenine dinucleotide phosphate + 17 H+;Hydron + 6 Malonyl-[acyl-carrier protein]; Malonyl-[acp] + Acetyl-[acyl-carrier protein] => 12 NADP+; NADP; Nicotinamide adenine dinucleotide phosphate; beta-Nicotinamide adenine dinucleotide phosphate; TPN; Triphosphopyridine nucleotide; beta-NADP+ + 6 CO2; Carbon dioxide + 6 Acyl-carrier protein; ACP; [Acyl-carrier protein]; Holo-[acyl-carrier protein] + Tetradecanoyl-[acp]; Tetradecanoyl-[acyl-carrier protein]; Myristoyl-[acyl-carrier protein] | cytoplasm | - | - | -
R11: glycerol-3-phosphate acyltransferase | sn-Glycerol 3-phosphate; Glycerophosphoric acid; D-Glycerol 1-phosphate + 0.013 Octadecanoyl-[acyl-carrier protein]; Stearoyl-[acyl-carrier protein] + 0.007 Dodecanoyl-[acyl-carrier protein] + 0.42 Tetradecanoyl-[acp]; Tetradecanoyl-[acyl-carrier protein]; Myristoyl-[acyl-carrier protein] + 0.254 Hexadecanoyl-[acp]; Hexadecanoyl-[acyl-carrier protein]; Palmitoyl-[acyl-carrier protein] + 0.007 cis-tetradec-7-enoyl-[acyl-carrier protein] (n-C14:1) + 0.175 cis-hexadec-9-enoyl-[acyl-carrier protein] (n-C16:1) + 0.112 cis-octadec-11-enoyl-[acyl-carrier protein] (n-C18:1) => Acyl-carrier protein; ACP; [Acyl-carrier protein]; Holo-[acyl-carrier protein] + 1-Acyl-sn-glycerol 3-phosphate; 2-Lysophosphatidate; Lysophosphatidate; Lysophosphatidic acid | cytoplasm | 2.3.1.15 | - | -
R33 | sn-Glycerol 3-phosphate; Glycerophosphoric acid; D-Glycerol 1-phosphate + 0.1 Tetradecanoyl-[acp]; Tetradecanoyl-[acyl-carrier protein]; Myristoyl-[acyl-carrier protein] + 0.1 Hexadecanoyl-[acp]; Hexadecanoyl-[acyl-carrier protein]; Palmitoyl-[acyl-carrier protein] + 0.02 cis-hexadec-9-enoyl-[acyl-carrier protein] (n-C16:1) + 0.78 cis-octadec-11-enoyl-[acyl-carrier protein] (n-C18:1) => Acyl-carrier protein; ACP; [Acyl-carrier protein]; Holo-[acyl-carrier protein] + 1-Acyl-sn-glycerol 3-phosphate; 2-Lysophosphatidate; Lysophosphatidate; Lysophosphatidic acid | cytoplasm | - | - | -
R36 | 1.235 sn-Glycerol 3-phosphate; Glycerophosphoric acid; D-Glycerol 1-phosphate + 0.111 Octadecanoyl-[acyl-carrier protein]; Stearoyl-[acyl-carrier protein] + 0.408 Dodecanoyl-[acyl-carrier protein] + 0.445 Tetradecanoyl-[acp]; Tetradecanoyl-[acyl-carrier protein]; Myristoyl-[acyl-carrier protein] + 0.556 Hexadecanoyl-[acp]; Hexadecanoyl-[acyl-carrier protein]; Palmitoyl-[acyl-carrier protein] + 0.222 cis-tetradec-7-enoyl-[acyl-carrier protein] (n-C14:1) + 0.593 cis-hexadec-9-enoyl-[acyl-carrier protein] (n-C16:1) + 1.112 cis-octadec-11-enoyl-[acyl-carrier protein] (n-C18:1) + 0.259 Nonadecanoyl-[acyl-carrier protein] => 1.235 Orthophosphate; Phosphate; Phosphoric acid; Orthophosphoric acid + 3.705 Acyl-carrier protein; ACP; [Acyl-carrier protein]; Holo-[acyl-carrier protein] + Triacylglycerol; Triglyceride | cytoplasm | - | - | -
R10982: glutarate-semialdehyde dehydrogenase | H2O;Water + NADP+; NADP; Nicotinamide adenine dinucleotide phosphate; beta-Nicotinamide adenine dinucleotide phosphate; TPN; Triphosphopyridine nucleotide; beta-NADP+ + 5-Oxopentanoate; Glutarate semialdehyde <=> NADPH; TPNH; Reduced nicotinamide adenine dinucleotide phosphate + 2 H+;Hydron + Glutarate; Glutaric acid; Pentanedioic acid; 1,3-Propanedicarboxylic acid | cytoplasm | 1.2.1.- | - | -